Transport, ABC system in an organism or community that the file does not name
Subsystem of GCF_964246075.1 (pascalaldo/bigg_models_data), a genome-scale metabolic model of an organism or community that the file does not name. It holds 8 reactions and 3 genes.
The model file names no subsystems; reactions are grouped by the subsystem or pathway that their identifiers have in BiGG, VMH, KEGG or MetaCyc, so a group may be only a fragment of its pathway.

1. L Alaninylglutamate  LalaLglu  transport via ABC system  periplasm (ALAGLUabcpp)
   L-alanine-L-glutamate [periplasm] + ATP [cytosol] + H2O [cytosol] -> L-alanine-L-glutamate [cytosol] + ADP [cytosol] + H+ [cytosol] + Phosphate [cytosol]
   Genes: CLOINNGCF_964246075_07320 or (CLOINNGCF_964246075_07315 and CLOINNGCF_964246075_07320)

2. Beta alanyl L alanine transport via ABC system  periplasm (BALAALAabcpp)
   ATP [cytosol] + Beta alanylL alanine [periplasm] + H2O [cytosol] -> ADP [cytosol] + Beta alanylL alanine [cytosol] + H+ [cytosol] + Phosphate [cytosol]
   Genes: CLOINNGCF_964246075_07320 or (CLOINNGCF_964246075_07315 and CLOINNGCF_964246075_07320)

3. Beta alanyl beta alanine transport via ABC system  periplasm (BALABALAabcpp)
   ATP [cytosol] + Beta alanyl beta alanine [periplasm] + H2O [cytosol] -> ADP [cytosol] + Beta alanyl beta alanine [cytosol] + H+ [cytosol] + Phosphate [cytosol]
   Genes: CLOINNGCF_964246075_07320 or (CLOINNGCF_964246075_07315 and CLOINNGCF_964246075_07320)

4. Beta alanyl L glycine transport via ABC system  periplasm (BALAGLYabcpp)
   ATP [cytosol] + Beta alanylL glycine [periplasm] + H2O [cytosol] -> ADP [cytosol] + Beta alanylL glycine [cytosol] + H+ [cytosol] + Phosphate [cytosol]
   Genes: CLOINNGCF_964246075_07320 or (CLOINNGCF_964246075_07315 and CLOINNGCF_964246075_07320)

5. Beta alanyl L leucine transport via ABC system  periplasm (BALALEUabcpp)
   ATP [cytosol] + Beta alanylL leucine [periplasm] + H2O [cytosol] -> ADP [cytosol] + Beta alanylL leucine [cytosol] + H+ [cytosol] + Phosphate [cytosol]
   Genes: CLOINNGCF_964246075_07320 or (CLOINNGCF_964246075_07315 and CLOINNGCF_964246075_07320)

6. Beta alanyl L alanine transport via ABC system  periplasm (BLAMDabcpp)
   ATP [cytosol] + Beta Alaninamide [periplasm] + H2O [cytosol] -> ADP [cytosol] + Beta Alaninamide [cytosol] + H+ [cytosol] + Phosphate [cytosol]
   Genes: CLOINNGCF_964246075_07320 or (CLOINNGCF_964246075_07315 and CLOINNGCF_964246075_07320)

7. Carnosine transport via ABC system  periplasm (CARNabcpp)
   ATP [cytosol] + L-Carnosine [periplasm] + H2O [cytosol] -> ADP [cytosol] + L-Carnosine [cytosol] + H+ [cytosol] + Phosphate [cytosol]
   Genes: CLOINNGCF_964246075_07320 or (CLOINNGCF_964246075_07315 and CLOINNGCF_964246075_07320)

8. Urea transport via ABC system (periplasm) (UREAabcpp)
   ATP [cytosol] + H2O [cytosol] + Urea [periplasm] -> ADP [cytosol] + H+ [cytosol] + Phosphate [cytosol] + Urea [cytosol]
   Genes: CLOINNGCF_964246075_12605

Genes: CLOINNGCF_964246075_07320, CLOINNGCF_964246075_07315, CLOINNGCF_964246075_12605